# Pentose and glucuronate interconversions - Aminobacter sp. MDW-2
KEGG pathway amiw00040
Organism: Aminobacter sp. MDW-2 (Prokaryotes > Bacteria > Alphaproteobacteria > Aminobacter)
Projected from a reference pathway through KEGG orthologs, so not all of it need apply to this organism.
Only part of this genome's gene assignments is listed here.
Class: Metabolism > Carbohydrate metabolism

## Reactions
  D-Xylulose <=> D-Xylulose 5-phosphate. ATP + D-Xylulose <=> ADP + D-Xylulose 5-phosphate (R01639, EC 2.7.1.17). Catalysed by xylulokinase: xylB (H5P29_10185).
  L-Xylulose <=> L-Lyxose (R01906, EC 5.3.1.-). Catalysed by L-rhamnose isomerase / sugar isomerase: rhaI (H5P29_29390).
